680.0 (lanl/friendlyNets): Glyoxylate and dicarboxylate metabolism
Organism: Vibrio campbellii
10 reactions and 15 genes.
The model file names no subsystems; reactions are grouped by the subsystem or pathway that their identifiers have in BiGG, VMH, KEGG or MetaCyc, so a group may be only a fragment of its pathway.

reaction | equation | compartment | EC | gene rule | PMID
rxn01280_c0: (R)-Glycerate:NAD+ oxidoreductase | NAD + Glycerate <-> Tartronate semialdehyde + NADH + H+ | cytosol | 1.1.1.60 | C1N50_RS18005 | -
rxn01281_c0: (R)-Glycerate:NADP+ oxidoreductase | NADP + Glycerate <-> NADPH + H+ + Tartronate semialdehyde | cytosol | 1.1.1.60 | C1N50_RS18005 | -
rxn00336_c0: isocitrate glyoxylate-lyase (succinate-forming) | Isocitrate <-> Succinate + Glyoxalate | cytosol | 4.1.3.1 | WP_077261868.1 | -
rxn00324_c0: Glycolate:NADP+ oxidoreductase | Glycolate + NADP <-> NADPH + Glyoxalate + H+ | cytosol | 1.1.1.26, 1.1.1.79 | WP_077262164.1 | -
rxn00328_c0: 4-hydroxy-2-oxoglutarate glyoxylate-lyase (pyruvate-forming) | 4-Hydroxy-2-oxoglutarate <-> Pyruvate + Glyoxalate | cytosol | 4.1.3.16, 4.1.3.42 | (WP_005429157.1 or WP_077262893.1 or C1N50_RS16095 or WP_077262625.1) and (WP_005429157.1 or WP_077262893.1 or C1N50_RS16095 or WP_077262625.1) | -
rxn01453_c0: (R)-3-Hydroxybutanoyl-CoA:NADP+ oxidoreductase | (R)-3-Hydroxybutanoyl-CoA + NADP <-> NADPH + H+ + Acetoacetyl-CoA | cytosol | 1.1.1.36 | C1N50_RS18710 | -
rxn00006_c0: hydrogen-peroxide:hydrogen-peroxide oxidoreductase | 2 H2O + O2 -> 2 H2O2 | cytosol | 1.11.1.21, 1.11.1.6 | C1N50_RS23495 or WP_038885479.1 or WP_077261671.1 | -
rxn00691_c0: 10-Formyltetrahydrofolate amidohydrolase | H2O + 10-Formyltetrahydrofolate -> Formate + H+ + Tetrahydrofolate | cytosol | 3.5.1.10 | purU | -
rxn00371_c0: Formate:NAD+ oxidoreductase | NAD + Formate -> NADH + CO2 | cytosol | 1.17.1.9, 1.2.1.2 | WP_005427650.1 or WP_077262887.1 | -
rxn00980_c0: 2-Phosphoglycolate phosphohydrolase | 2-Phosphoglycolate + H2O -> Phosphate + Glycolate | cytosol | 3.1.3.18 | WP_077262121.1 | -

Genes: C1N50_RS18005, WP_077261868.1, WP_077262164.1, C1N50_RS18710, C1N50_RS23495, WP_038885479.1, WP_077261671.1, WP_005429157.1, WP_077262893.1, C1N50_RS16095, WP_077262625.1, purU, WP_005427650.1, WP_077262887.1, WP_077262121.1